Benzoate degradation in Parabacteroides distasonis CL09T03C24
Subsystem of AGORA2 Parabacteroides distasonis CL09T03C24, a genome-scale metabolic model of Parabacteroides distasonis CL09T03C24, version 2.01. It holds 4 reactions and 8 genes.
Reactions are grouped by the subsystem they have in other AGORA2 strains.

1. 4-Carboxy-2-hydroxymuconate semialdehyde Hydrolase
   4-Carboxy-2-hydroxymuconate semialdehyde + H2O <-> 4-Carboxy-2-oxo-4-pentenoate + Formate + H+  (cytoplasm)
   Genes: HMPREF1059_RS00970

2. 4-carboxymuconolactone decarboxylase, EC 4.1.1.44
   2-Carboxy-2,5-dihydro-5-oxofuran-2-acetate + H+ -> 5-Oxo-4,5-dihydrofuran-2-acetate + CO2  (cytoplasm)
   Genes: WP_005862070.1 or HMPREF1059_RS07445 or HMPREF1059_RS02875 or HMPREF1059_RS00100 or WP_034530621.1 or WP_005863103.1
   MetaNetX MNXR228

3. 4-hydroxy-3-polyprenylbenzoate carboxy-lyase
   2-Polyprenylphenol + CO2 <-> 4-Hydroxy-3-polyprenylbenzoate + H+  (cytoplasm)
   Genes: FQN59_RS21210 [WP_005862319.1]

4. 4-Oxalocrotonate decarboxylase
   H2O + H+ + 4-Oxalocrotonate <-> 4-Hydroxy-2-oxopentanoate + CO2  (cytoplasm)
   Genes: FQN59_RS21210 [WP_005862319.1]